One subsystem of GCF_001425355 (apachecolab/GEM-Generation-Pipeline), a genome-scale metabolic model of an organism or community that the file does not name: 11 reactions and 15 genes.
The model file names no subsystems; reactions are grouped by the subsystem or pathway that their identifiers have in BiGG, VMH, KEGG or MetaCyc, so a group may be only a fragment of its pathway.

- 2-Dehydro-3-deoxy-D-gluconate 6-phosphate -> Glyceraldehyde 3-phosphate + Pyruvate in the cytosol. 2-dehydro-3-deoxy-phosphogluconate aldolase (EC 4.1.2.14, 4.1.2.55), encoded by WP_055982403.1.
- Glyceraldehyde 3-phosphate + Sedoheptulose 7-phosphate <-> D-Erythrose 4-phosphate + D-Fructose 6-phosphate in the cytosol. Transaldolase (EC 2.2.1.2), encoded by WP_055980947.1 or WP_055987724.1.
- Sedoheptulose 1,7-bisphosphate <-> Dihydroxyacetone phosphate + D-Erythrose 4-phosphate in the cytosol. Sedoheptulose 1,7-bisphosphate D-glyceraldehyde-3-phosphate-lyase (EC 4.1.2.13), encoded by WP_055985644.1.
- D-Erythrose 4-phosphate + D-Xylulose 5-phosphate <-> D-Fructose 6-phosphate + Glyceraldehyde 3-phosphate in the cytosol. Transketolase (EC 2.2.1.1), encoded by WP_055982673.1 or WP_055982675.1 or (WP_055982673.1 and WP_055982675.1).
- Alpha-D-Ribose 5-phosphate + D-Xylulose 5-phosphate <-> Glyceraldehyde 3-phosphate + Sedoheptulose 7-phosphate in the cytosol. Transketolase (EC 2.2.1.1), encoded by WP_055982673.1 or WP_055982675.1 or (WP_055982673.1 and WP_055982675.1).
- ATP + Sedoheptulose 7-phosphate -> ADP + H+ + Sedoheptulose 1,7-bisphosphate in the cytosol. Phosphofructokinase (s7p) (EC 2.7.1.11), encoded by WP_055984050.1.
- D-Glucose 6-phosphate + NADP+ <-> 6-phospho-D-glucono-1,5-lactone + H+ + NADPH in the cytosol. Glucose 6-phosphate dehydrogenase (EC 1.1.1.363, 1.1.1.49), encoded by WP_055980493.1.
- 6-phospho-D-glucono-1,5-lactone + H2O -> 6-Phospho-D-gluconate + H+ in the cytosol. 6-phosphogluconolactonase (EC 3.1.1.31), encoded by WP_055980497.1 or WP_055981470.1.
- 6-Phospho-D-gluconate + NADP+ -> CO2 + NADPH + D-Ribulose 5-phosphate in the cytosol. Phosphogluconate dehydrogenase (EC 1.1.1.351, 1.1.1.44), encoded by WP_055980490.1 or WP_055980600.1.
- D-Ribulose 5-phosphate <-> D-Xylulose 5-phosphate in the cytosol. Ribulose 5-phosphate 3-epimerase (EC 5.1.3.1), encoded by WP_055978890.1.
- Alpha-D-Ribose 5-phosphate <-> D-Ribulose 5-phosphate in the cytosol. Ribose-5-phosphate isomerase (EC 5.3.1.6), encoded by WP_055980969.1 or WP_055985833.1.

Genes: WP_055982403.1, WP_055985644.1, WP_055980493.1, WP_055980490.1, WP_055980600.1, WP_055984050.1, WP_055980497.1, WP_055981470.1, WP_055978890.1, WP_055980969.1, WP_055985833.1, WP_055980947.1, WP_055987724.1, WP_055982673.1, WP_055982675.1

Subsystem: Pentose phosphate pathway